One subsystem of Diaphorobacter-nitroreducens (paromita98/RECONSTRUCTION-OF-GENOME-SCALE-METABOLIC-MODEL), a genome-scale metabolic model of Diaphorobacter nitroreducens: 8 reactions and 4 genes.

1. cytochrome oxidase bd (ubiquinol-8: 2 protons) (periplasm), EC 7.1.1.7, 1.10.3.14
   2 H+ [cytosol] + 0.5 O2 [cytosol] + Ubiquinol-8 [cytosol] -> H2O [cytosol] + 2 H+ [extracellular space] + Ubiquinone-8 [cytosol]
   Genes: NZ_CP016278_1_950590_952101 and NZ_CP016278_1_952221_953354

2. ubiquinol oxidase, EC 7.1.1.7, 1.10.3.14
   4 H+ [cytosol] + O2 [cytosol] + 2 Ubiquinol-8 [cytosol] -> 2 H2O [cytosol] + 4 H+ [extracellular space] + 2 Ubiquinone-8 [cytosol]
   Genes: NZ_CP016278_1_950590_952101 and NZ_CP016278_1_952221_953354

3. fumarate reductase, EC 1.3.5.1
   Fumarate + Menaquinol 8 -> Succinate + Menaquinone 8  (cytosol)
   Genes: NZ_CP016278_1_500539_499844

4. fumarate reductase complex (i.e. FRD, involved in anaerobic respiration, repressed in aerobic respiration), EC 1.3.5.1
   Succinate + Ubiquinone-8 -> Fumarate + Ubiquinol-8  (cytosol)
   Genes: NZ_CP016278_1_500539_499844 or NZ_CP016278_1_502375_500573

5. fumarate reductase, EC 1.3.5.1
   Fumarate + 2-Demethylmenaquinol 8 -> Succinate + 2-Demethylmenaquinone 8  (cytosol)
   Genes: NZ_CP016278_1_500539_499844

6. Succinic dehydrogenase, EC 1.3.5.1
   Succinate + Ubiquinone-6 -> Fumarate + Ubiquinol-6  (cytosol)
   Genes: NZ_CP016278_1_500539_499844 or NZ_CP016278_1_502375_500573

7. succinate dehydrogenase (menaquinol 7:0 proton), EC 1.3.5.1
   Fumarate [cytosol] + mql7 [extracellular space] <-> Succinate [cytosol] + Menaquinone 7 [extracellular space]
   Genes: NZ_CP016278_1_500539_499844

8. succinate dehydrogenase (methylmenaquinol 7: 0proton), EC 1.3.5.1
   Fumarate [cytosol] + methymenaquinol 7 [extracellular space] -> Succinate [cytosol] + methylmenaquinone 7 [extracellular space]
   Genes: NZ_CP016278_1_500539_499844

Genes: NZ_CP016278_1_950590_952101, NZ_CP016278_1_952221_953354, NZ_CP016278_1_500539_499844, NZ_CP016278_1_502375_500573

Subsystem: succinate to cytochrome bd oxidase electron transfer